SRR9205586.asm1 (Gibbons-Lab/2021_microbiome_course_data): TCA cycle
Organism: an organism or community that the file does not name
5 reactions and 10 genes.
The model file names no subsystems; reactions are grouped by the subsystem or pathway that their identifiers have in BiGG, VMH, KEGG or MetaCyc, so a group may be only a fragment of its pathway.

reaction | equation | compartment | EC | gene rule | PMID
FRD5 | Fumarate + Menaquinol 6 → Menaquinone 6 + Succinate | cytosol | 1.3.99.1 | - | -
OOR3r: 2-oxoglutarate synthase (rev) | 2-Oxoglutarate + CoA + Oxidized ferredoxin → H+ + CO2 + Reduced ferredoxin + Succinyl-CoA | cytosol | 1.2.7.3 | k141_58_271 and k141_58_272 | -
PC: Pyruvate carboxylase | ATP + Bicarbonate + Pyruvate → ADP + H+ + Oxaloacetate + Phosphate | cytosol | 6.4.1.1 | k141_106_41 or k141_45_103 or k141_58_117 or k141_97_7 or k141_97_8 or (k141_106_41 and k141_97_8) | -
PDHcr: Pyruvate dehydrogenase (dihydrolipoamide dehydrogenase) reversible | Dihydrolipoamide + NAD+ → H+ + Lipoamide + NADH | cytosol | 1.8.1.4 | k141_39_29 or k141_86_57 or k141_88_202 | -
AKGDa: Oxoglutarate dehydrogenase (lipoamide) | 2-Oxoglutarate + H+ + Lipoamide ⇌ CO2 + S Succinyldihydrolipoamide | cytosol | 1.2.4.2 | - | -

Genes: k141_58_271, k141_58_272, k141_106_41, k141_45_103, k141_58_117, k141_97_7, k141_97_8, k141_39_29, k141_86_57, k141_88_202